Lactobacillus reuteri strain IRT (Tjmoutinho/Lactobacillus): Reactions with no subsystem (part 2 of 2)
Organism: Limosilactobacillus reuteri
278 reactions and 203 genes.

reaction | equation | compartment | EC | gene rule | PMID
rxn00554_c: CTP:D-fructose-6-phosphate 1-phosphotransferase | CTP + D-fructose-6-phosphate <=> H+ + CDP + D-fructose-1,6-bisphosphate | cytosol | 2.7.1.11 | 1598_.SBML_DOT__peg_._1318 or 1598_.SBML_DOT__peg_._1530 | -
rxn00559_c: D-mannose-6-phosphate aldose-ketose-isomerase | D-mannose-6-phosphate <=> D-fructose-6-phosphate | cytosol | 5.3.1.8 | 1598_.SBML_DOT__peg_._1609 or 1598_.SBML_DOT__peg_._1611 | -
rxn00558_c: D-glucose-6-phosphate aldose-ketose-isomerase | D-glucose-6-phosphate <=> D-fructose-6-phosphate | cytosol | 5.3.1.9 | 1598_.SBML_DOT__peg_._446 | -
rxn00550_c: beta-D-fructose-2,6-bisphosphate 2-phosphohydrolase | H2O + D-Fructose 2,6-bisphosphate <=> Phosphate + 2 H+ + D-fructose-6-phosphate | cytosol | 3.1.3.46 | 1598_.SBML_DOT__peg_._1108 | -
rxn08936_c: Maltodextrin glucosidase (maltoheptaose) | H2O + Maltoheptaose <=> D-Glucose + Maltohexaose | cytosol | - | 1598_.SBML_DOT__peg_._87 | -
rxn03462_c: Gal-beta1->3GalNAc-beta1->4Gal-beta1->4Glc-beta1->1'Cer galactohydrolase | H2O + GA1 <=> Galactose + GA2 | cytosol | 3.2.1.23 | 1598_.SBML_DOT__peg_._1166 | -
rxn05814_c: ATP:nucleoside-phosphate phosphotransferase | ATP + Nucleoside phosphate <=> ADP + NDP | cytosol | 2.7.4.4 | 1598_.SBML_DOT__peg_._1204 or 1598_.SBML_DOT__peg_._1677 | -
rxn10317_c: myristoyl-lipoteichoic acid synthesis (n=24), unlinked, D-alanine substituted | 24 ATP + 24 D-Alanine + Myristoyllipoteichoic acid (n=24), linked, unsubstituted => 24 PPi + 24 AMP + 50 H+ + Myristoyllipoteichoic acid (n=24), linked, D-alanine substituted | cytosol | - | 1598_.SBML_DOT__peg_._262 | -
rxn00953_c: L-Serine hydro-lyase (adding homocysteine) | L-Serine + Homocysteine <=> H2O + Cystathionine | cytosol | 4.2.1.22 | 1598_.SBML_DOT__peg_._1586 or 1598_.SBML_DOT__peg_._1586 | -
rxn08296_c: diacylglycerol kinase (n-C14:1) | ATP + 1,2-Diacyl-sn-glycerol ditetradec-7-enoyl <=> ADP + 1,2-ditetradec-7-enoyl-sn-glycerol 3-phosphate | cytosol | 2.7.1.107 | 1598_.SBML_DOT__peg_._780 | -
rxn08308_c: CDP-diacylglycerol synthetase (n-C14:1) | CTP + 1,2-ditetradec-7-enoyl-sn-glycerol 3-phosphate <=> PPi + H+ + CDP-1,2-ditetradec-7-enoylglycerol | cytosol | 2.7.7.41 | 1598_.SBML_DOT__peg_._729 | -
rxn05733_c: O3-acetyl-L-serine:thiosulfate 2-amino-2-carboxyethyltransferase (reducing, L-cysteine-forming) | H2S2O3 + O-Acetyl-L-serine + trdrd => Acetate + H+ + Sulfite + L-Cysteine + trdox | cytosol | 2.5.1.47, 2.5.1.49 | 1598_.SBML_DOT__peg_._1831 | -
rxn08971_c: NADH dehydrogenase (menaquinone-8 & 0 protons) | NADH + H+ + Menaquinone 8 => NAD + Menaquinol 8 | cytosol | 1.6.5.3 | 1598_.SBML_DOT__peg_._543 | -
rxn08976_c: quinone reductase | NADH + H+ + 2-Demethylmenaquinone 8 => NAD + 2-Demethylmenaquinol 8 | cytosol | 1.6.5.2, 1.6.5.3 | 1598_.SBML_DOT__peg_._543 | -
rxn03185_c: rxn03185 | CMP-N-acetylneuraminate + GD1a <=> CMP + H+ + GT1b | cytosol | 2.4.99.8 | 1598_.SBML_DOT__peg_._1209 | -
rxn02687_c: rxn02687 | NAD + (R)-Mandelate <=> NADH + H+ + Benzoylformate | cytosol | 1.1.1.379, 1.2.1.- | 1598_.SBML_DOT__peg_._655 | -
rxn03509_c: 2-Aryl-2-methylmalonate carboxy-lyase | H+ + 2-Aryl-2-methylmalonate <=> CO2 + 2-Arylpropionate | cytosol | 4.1.1.76 | 1598_.SBML_DOT__peg_._528 | -
rxn02703_c: ATP:sedoheptulose 1-phosphotransferase | ATP + Volemulose <=> ADP + Sedoheptulose 1-phosphate | cytosol | 2.7.1.3 | 1598_.SBML_DOT__peg_._1658 | -
rxn08521_c: reduced-riboflavin:NAD+ oxidoreductase | NADH + 2 H+ + Riboflavin <=> NAD + Reduced riboflavin | cytosol | 1.5.1.30, 1.5.1.41 | 1598_.SBML_DOT__peg_._1212 | -
rxn02113_c: 2-Acetolactate carboxy-lyase | H+ + ALCTT => CO2 + ACTN | cytosol | 4.1.1.5 | 1598_.SBML_DOT__peg_._141 | -
rxn10060_c: NAD kinase (dTTP) | NAD + TTP <=> NADP + H+ + dTDP | cytosol | 2.7.1.23 | 1598_.SBML_DOT__peg_._608 | -
rxn12638_c: methionyl aminopeptidase | H2O + gly-pro-L => Glycine + L-Proline | cytosol | - | 1598_.SBML_DOT__peg_._1414 or 1598_.SBML_DOT__peg_._1216 | -
rxn08792_c: lactate oxidation | L-Lactate + Ubiquinone-8 => Pyruvate + Ubiquinol-8 | cytosol | 1.1.2.3 | 1598_.SBML_DOT__peg_._1302 or 1598_.SBML_DOT__peg_._1423 or 1598_.SBML_DOT__peg_._1953 or 1598_.SBML_DOT__peg_._206 or 1598_.SBML_DOT__peg_._758 or 1598_.SBML_DOT__peg_._955 | -
rxn02185_c: 2-Acetolactate pyruvate-lyase (carboxylating) | TPP + ALCTT <=> Pyruvate + 2-Hydroxyethyl-ThPP | cytosol | 2.2.1.6 | 1598_.SBML_DOT__peg_._140 | -
rxn10256_c: isopentadecanoyl-Diacylglycerol kinase | ATP + 1,2-Diisopentadecanoyl-sn-glycerol <=> ADP + 1,2-diisopentadecanoyl-sn-glycerol 3-phosphate | cytosol | 2.7.1.107 | 1598_.SBML_DOT__peg_._780 | -
rxn10223_c: isopentadecanoyl-phosphatidate cytidylyltransferase | CTP + 1,2-diisopentadecanoyl-sn-glycerol 3-phosphate <=> PPi + H+ + CDP-1,2-diisopentadecanoylglycerol | cytosol | 2.7.7.41 | 1598_.SBML_DOT__peg_._729 | -
rxn03848_c: Biuret amidohydrolase | H2O + H+ + Biuret <=> CO2 + NH3 + Urea | cytosol | 3.5.1.84 | 1598_.SBML_DOT__peg_._1254 or 1598_.SBML_DOT__peg_._667 | -
rxn08300_c: diacylglycerol kinase (n-C18:1) | ATP + 1,2-Diacyl-sn-glycerol dioctadec-11-enoyl <=> ADP + 1,2-dioctadec-11-enoyl-sn-glycerol 3-phosphate | cytosol | 2.7.1.107 | 1598_.SBML_DOT__peg_._780 | -
rxn08312_c: CDP-diacylglycerol synthetase (n-C18:1) | CTP + 1,2-dioctadec-11-enoyl-sn-glycerol 3-phosphate <=> PPi + H+ + CDP-1,2-dioctadec-11-enoylglycerol | cytosol | 2.7.7.41 | 1598_.SBML_DOT__peg_._729 | -
rxn08297_c: diacylglycerol kinase (n-C16:0) | ATP + 1,2-Diacyl-sn-glycerol dihexadecanoyl <=> ADP + 1,2-dihexadecanoyl-sn-glycerol 3-phosphate | cytosol | 2.7.1.107 | 1598_.SBML_DOT__peg_._780 | -
rxn08309_c: CDP-diacylglycerol synthetase (n-C16:0) | CTP + 1,2-dihexadecanoyl-sn-glycerol 3-phosphate <=> PPi + H+ + CDP-1,2-dihexadecanoylglycerol | cytosol | 2.7.7.41 | 1598_.SBML_DOT__peg_._729 | -
rxn10322_c: isopentadecanoyl-lipoteichoic acid synthesis (n=24), unlinked, D-alanine substituted | 24 ATP + 24 D-Alanine + Isopentadecanoyllipoteichoic acid (n=24), linked, unsubstituted => 24 PPi + 24 AMP + 48 H+ + Isopentadecanoyllipoteichoic acid (n=24), linked, D-alanine substituted | cytosol | - | 1598_.SBML_DOT__peg_._262 | -
rxn05450_c: 14-methyl-trans-pentadec-2-enoyl-ACP:NAD+ oxidoreductase (A-specific) | NADH + H+ + 14-methyl-trans-pentadec-2-enoyl-ACP => NAD + 14-methyl-pentadecanoyl-ACP | cytosol | 1.3.1.0 | 1598_.SBML_DOT__peg_._1030 | -
rxn03406_c: Undecaprenyl-diphospho-N-acetylmuramoyl-(N-acetylglucosamine)- | ATP + NH3 + Undecaprenyl-diphospho-N-acetylmuramoyl-(N-acetylglucosamine)-L-alanyl-D-glutamyl-L-lysyl-D-alanyl-D-alanine => ADP + Phosphate + H+ + Undecaprenyl-diphospho-N-acetylmuramoyl-(N-acetylglucosamine)-L-alanyl-D-glutaminyl-L-lysyl-D-alanyl-D-alanine | cytosol | 6.3.1.2 | 1598_.SBML_DOT__peg_._1232 | -
rxn05448_c: 10-methyl-trans-undec-2-enoyl-ACP:NAD+ oxidoreductase (A-specific) | NADH + H+ + 10-methyl-trans-undec-2-enoyl-ACP => NAD + 10-methyl-undecanoyl-ACP | cytosol | 1.3.1.0 | 1598_.SBML_DOT__peg_._1030 | -
rxn05425_c: 10-methyl-undecanoyl-ACP:malonyl-[acyl-carrier-protein] C-acyltransferase (decarboxylating) | Malonyl-acyl-carrierprotein- + 10-methyl-undecanoyl-ACP => CO2 + ACP + 12-methyl-3-oxo-tridecanoyl-ACP | cytosol | 2.3.1.0 | 1598_.SBML_DOT__peg_._1036 and 1598_.SBML_DOT__peg_._1040 | -
rxn05446_c: 6-methyl-trans-hept-2-enoyl-ACP:NAD+ oxidoreductase (A-specific) | NADH + H+ + 6-methyl-trans-hept-2-enoyl-ACP => NAD + 6-methyl-heptanoyl-ACP | cytosol | 1.3.1.0 | 1598_.SBML_DOT__peg_._1030 | -
rxn05417_c: 6-methyl-heptanoyl-ACP:malonyl-[acyl-carrier-protein] C-acyltransferase (decarboxylating) | Malonyl-acyl-carrierprotein- + 6-methyl-heptanoyl-ACP => CO2 + ACP + 8-methyl-3-oxo-nonanoyl-ACP | cytosol | 2.3.1.0 | 1598_.SBML_DOT__peg_._1036 and 1598_.SBML_DOT__peg_._1040 | -
rxn09562_c: guanylate kinase (GMP:dATP) | H+ + dATP + GMP <=> GDP + dADP | cytosol | - | 1598_.SBML_DOT__peg_._1204 or 1598_.SBML_DOT__peg_._1677 | -
rxn03282_c: rxn03282 | NAD + 5beta-Cholestane-3alpha,7alpha,26-triol <=> NADH + H+ + 3alpha,7alpha-Dihydroxy-5beta-cholestan-26-al | cytosol | 1.1.1.1 | 1598_.SBML_DOT__peg_._1528 or 1598_.SBML_DOT__peg_._1567 or 1598_.SBML_DOT__peg_._1625 or 1598_.SBML_DOT__peg_._336 | -
rxn01259_c: Isomaltose 6-alpha-D-glucanohydrolase | H2O + Brachiose => 2 D-Glucose | cytosol | 3.2.1.10 | 1598_.SBML_DOT__peg_._87 | -
rxn13784_c: RNA transcription | => RNA transcription | cytosol | - | 1598_.SBML_DOT__peg_._1186 and 1598_.SBML_DOT__peg_._1489 and 1598_.SBML_DOT__peg_._1523 and 1598_.SBML_DOT__peg_._1524 and 1598_.SBML_DOT__peg_._19 and 1598_.SBML_DOT__peg_._1995 and 1598_.SBML_DOT__peg_._20 and 1598_.SBML_DOT__peg_._734 and 1598_.SBML_DOT__peg_._786 | -
rxn02584_c: N-Methylhexanamide amidohydrolase | H2O + N-Methylhexanamide <=> Methanamine + Hexanoate | cytosol | 3.5.1.39 | 1598_.SBML_DOT__peg_._556 | -
rxn02379_c: alpha-D-Hexose 1-phosphate 1,6-phosphomutase | alpha-D-Hexose 1-phosphate <=> alpha-D-Hexose 6-phosphate | cytosol | 5.4.2.2 | 1598_.SBML_DOT__peg_._59 | -
rxn01133_c: Acetyl-CoA:maltose O-acetyltransferase | Acetyl-CoA + Maltose => CoA + Acetyl-maltose | cytosol | 2.3.1.79 | 1598_.SBML_DOT__peg_._517 | -
rxn10321_c: isotetradecanoyl-lipoteichoic acid synthesis (n=24), unlinked, D-alanine substituted | 24 ATP + 24 D-Alanine + Isotetradecanoyllipoteichoic acid (n=24), linked, unsubstituted => 24 PPi + 24 AMP + 48 H+ + Isotetradecanoyllipoteichoic acid (n=24), linked, D-alanine substituted | cytosol | - | 1598_.SBML_DOT__peg_._262 | -
rxn12643_c: aminopeptidase | H2O + Ala-Leu => L-Alanine + L-Leucine | cytosol | 3.4.13.18 | 1598_.SBML_DOT__peg_._1414 or 1598_.SBML_DOT__peg_._1216 | -
rxn05872_c: Secondary_alcohol:NAD+ oxidoreductase | NAD + Secondary alcohol <=> NADH + H+ + Ketone | cytosol | 1.1.1.1 | 1598_.SBML_DOT__peg_._1528 or 1598_.SBML_DOT__peg_._1567 or 1598_.SBML_DOT__peg_._1625 or 1598_.SBML_DOT__peg_._336 | -
rxn10299_c: myristoyl-lipoteichoic acid synthesis (n=24), linked, glucose substituted | 24 UDP-glucose + Myristoyllipoteichoic acid (n=24), linked, unsubstituted <=> 24 UDP + Myristoyllipoteichoic acid (n=24), linked, glucose substituted | cytosol | 2.4.1.52 | 1598_.SBML_DOT__peg_._84 or 1598_.SBML_DOT__peg_._85 | -
rxn13782_c: Protein biosynthesis | => Protein biosynthesis | cytosol | - | (1598_.SBML_DOT__peg_._1158 or 1598_.SBML_DOT__peg_._1502) and (1598_.SBML_DOT__peg_._1240 or 1598_.SBML_DOT__peg_._319) and (1598_.SBML_DOT__peg_._1874 or 1598_.SBML_DOT__peg_._1894) and 1598_.SBML_DOT__peg_._104 and 1598_.SBML_DOT__peg_._11 and 1598_.SBML_DOT__peg_._1176 and 1598_.SBML_DOT__peg_._1181 and 1598_.SBML_DOT__peg_._1193 and 1598_.SBML_DOT__peg_._1200 and 1598_.SBML_DOT__peg_._1218 and 1598_.SBML_DOT__peg_._1220 and 1598_.SBML_DOT__peg_._1231 and 1598_.SBML_DOT__peg_._1247 and 1598_.SBML_DOT__peg_._1248 and 1598_.SBML_DOT__peg_._1259 and 1598_.SBML_DOT__peg_._1269 and 1598_.SBML_DOT__peg_._1270 and 1598_.SBML_DOT__peg_._1300 and 1598_.SBML_DOT__peg_._1325 and 1598_.SBML_DOT__peg_._1472 and 1598_.SBML_DOT__peg_._1473 and 1598_.SBML_DOT__peg_._1474 and 1598_.SBML_DOT__peg_._1482 and 1598_.SBML_DOT__peg_._1483 and 1598_.SBML_DOT__peg_._1488 and 1598_.SBML_DOT__peg_._1490 and 1598_.SBML_DOT__peg_._1491 and 1598_.SBML_DOT__peg_._1492 and 1598_.SBML_DOT__peg_._1496 and 1598_.SBML_DOT__peg_._1497 and 1598_.SBML_DOT__peg_._1498 and 1598_.SBML_DOT__peg_._1499 and 1598_.SBML_DOT__peg_._1500 and 1598_.SBML_DOT__peg_._1501 and 1598_.SBML_DOT__peg_._1503 and 1598_.SBML_DOT__peg_._1504 and 1598_.SBML_DOT__peg_._1505 and 1598_.SBML_DOT__peg_._1506 and 1598_.SBML_DOT__peg_._1507 and 1598_.SBML_DOT__peg_._1508 and 1598_.SBML_DOT__peg_._1509 and 1598_.SBML_DOT__peg_._1510 and 1598_.SBML_DOT__peg_._1511 and 1598_.SBML_DOT__peg_._1512 and 1598_.SBML_DOT__peg_._1513 and 1598_.SBML_DOT__peg_._1514 and 1598_.SBML_DOT__peg_._1515 and 1598_.SBML_DOT__peg_._1516 and 1598_.SBML_DOT__peg_._1519 and 1598_.SBML_DOT__peg_._1520 and 1598_.SBML_DOT__peg_._156 and 1598_.SBML_DOT__peg_._1910 and 1598_.SBML_DOT__peg_._1936 and 1598_.SBML_DOT__peg_._1996 and 1598_.SBML_DOT__peg_._216 and 1598_.SBML_DOT__peg_._223 and 1598_.SBML_DOT__peg_._246 and 1598_.SBML_DOT__peg_._279 and 1598_.SBML_DOT__peg_._284 and 1598_.SBML_DOT__peg_._316 and 1598_.SBML_DOT__peg_._323 and 1598_.SBML_DOT__peg_._328 and 1598_.SBML_DOT__peg_._534 and 1598_.SBML_DOT__peg_._538 and 1598_.SBML_DOT__peg_._567 and 1598_.SBML_DOT__peg_._635 and 1598_.SBML_DOT__peg_._684 and 1598_.SBML_DOT__peg_._685 and 1598_.SBML_DOT__peg_._7 and 1598_.SBML_DOT__peg_._722 and 1598_.SBML_DOT__peg_._767 and 1598_.SBML_DOT__peg_._771 and 1598_.SBML_DOT__peg_._783 and 1598_.SBML_DOT__peg_._784 and 1598_.SBML_DOT__peg_._9 | -
rxn10258_c: isohexadecanoyl-Diacylglycerol kinase | ATP + 1,2-Diisohexadecanoyl-sn-glycerol <=> ADP + 1,2-diisohexadecanoyl-sn-glycerol 3-phosphate | cytosol | 2.7.1.107 | 1598_.SBML_DOT__peg_._780 | -
rxn10225_c: isohexadecanoyl-phosphatidate cytidylyltransferase | CTP + 1,2-diisohexadecanoyl-sn-glycerol 3-phosphate <=> PPi + H+ + CDP-1,2-diisohexadecanoylglycerol | cytosol | 2.7.7.41 | 1598_.SBML_DOT__peg_._729 | -
rxn10316_c: palmitoyl-lipoteichoic acid synthesis (n=24), unlinked, D-alanine substituted | 24 ATP + 24 D-Alanine + Palmitoyllipoteichoic acid (n=24), linked, unsubstituted => 24 PPi + 24 AMP + 48 H+ + Palmitoyllipoteichoic acid (n=24), linked, D-alanine substituted | cytosol | - | 1598_.SBML_DOT__peg_._262 | -
rxn10324_c: isohexadecanoyl-lipoteichoic acid synthesis (n=24), unlinked, D-alanine substituted | 24 ATP + 24 D-Alanine + Isohexadecanoyllipoteichoic acid (n=24), linked, unsubstituted => 24 PPi + 24 AMP + 48 H+ + Isohexadecanoyllipoteichoic acid (n=24), linked, D-alanine substituted | cytosol | - | 1598_.SBML_DOT__peg_._262 | -
rxn09989_c: Maltodextrin glucosidase (dextrin) | 5 H2O + Dextrin => 6 D-Glucose | cytosol | - | 1598_.SBML_DOT__peg_._87 | -
rxn10305_c: anteisopentadecanoyl-lipoteichoic acid synthesis (n=24), linked, glucose substituted | 24 UDP-glucose + Anteisopentadecanoyllipoteichoic acid (n=24), linked, unsubstituted <=> 24 UDP + Anteisopentadecanoyllipoteichoic acid (n=24), linked, glucose substituted | cytosol | 2.4.1.52 | 1598_.SBML_DOT__peg_._84 or 1598_.SBML_DOT__peg_._85 | -
rxn02737_c: UDPglucosamine 4-epimerase | UDP-glucosamine <=> UDP-galactosamine | cytosol | 5.1.3.16 | 1598_.SBML_DOT__peg_._354 | -
rxn01754_c: ATP:erythritol 4-phosphotransferase | ATP + Phycite <=> ADP + D-Erythritol 4-phosphate | cytosol | 2.7.1.27 | 1598_.SBML_DOT__peg_._1145 | -
rxn05460_c: 3-Oxooctodecanoyl-ACP:malonyl-[acyl-carrier-protein] C-acyltransferase (decarboxylating) | hexadecanoyl-acp + Malonyl-acyl-carrierprotein- => CO2 + ACP + 3-Oxooctodecanoyl-ACP | cytosol | 2.3.1.0 | 1598_.SBML_DOT__peg_._1036 and 1598_.SBML_DOT__peg_._1040 | -
rxn04132_c: rxn04132 | H2O + 5-Hydroxyisourate => CO2 + H+ + (R)-Allantoin | cytosol | - | - | -
rxn08793_c: L-Lactate dehydrogenase (menaquinone) | L-Lactate + Menaquinone 8 => Pyruvate + Menaquinol 8 | cytosol | 1.1.2.3 | 1598_.SBML_DOT__peg_._1302 or 1598_.SBML_DOT__peg_._1423 or 1598_.SBML_DOT__peg_._1953 or 1598_.SBML_DOT__peg_._206 or 1598_.SBML_DOT__peg_._758 or 1598_.SBML_DOT__peg_._955 | -
rxn02576_c: ATP:viomycin O-phosphotransferase | ATP + Viomycin <=> ADP + H+ + O-Phosphoviomycin | cytosol | 2.7.1.103 | 1598_.SBML_DOT__peg_._780 | -
rxn10257_c: anteisopentadecanoyl-Diacylglycerol kinase | ATP + 1,2-Dianteisopentadecanoyl-sn-glycerol <=> ADP + 1,2-dianteisopentadecanoyl-sn-glycerol 3-phosphate | cytosol | 2.7.1.107 | 1598_.SBML_DOT__peg_._780 | -
rxn10224_c: anteisopentadecanoyl-phosphatidate cytidylyltransferase | CTP + 1,2-dianteisopentadecanoyl-sn-glycerol 3-phosphate <=> PPi + H+ + CDP-1,2-dianteisopentadecanoylglycerol | cytosol | 2.7.7.41 | 1598_.SBML_DOT__peg_._729 | -
rxn10323_c: anteisopentadecanoyl-lipoteichoic acid synthesis (n=24), unlinked, D-alanine substituted | 24 ATP + 24 D-Alanine + Anteisopentadecanoyllipoteichoic acid (n=24), linked, unsubstituted => 24 PPi + 24 AMP + 47 H+ + Anteisopentadecanoyllipoteichoic acid (n=24), linked, D-alanine substituted | cytosol | - | 1598_.SBML_DOT__peg_._262 | -
rxn03378_c: Se-Adenosylselenohomocysteine hydrolase | H2O + Se-Adenosylselenohomocysteine <=> Adenosine + Selenohomocysteine | cytosol | 3.3.1.1 | 1598_.SBML_DOT__peg_._1462 | -
rxn03380_c: L-Serine hydro-lyase (adding homocysteine) | L-Serine + Selenohomocysteine <=> H2O + Selenocystathionine | cytosol | 4.2.1.22 | 1598_.SBML_DOT__peg_._1586 | -
rxn06197_c: ATP:protein-L-histidine N(pi)-phosphotransferase | ATP + Protein histidine <=> ADP + H+ + Protein N-pros-phosphohistidine | cytosol | 2.7.13.1 | 1598_.SBML_DOT__peg_._1772 or 1598_.SBML_DOT__peg_._594 | -
rxn10303_c: isotetradecanoyl-lipoteichoic acid synthesis (n=24), linked, glucose substituted | 24 UDP-glucose + Isotetradecanoyllipoteichoic acid (n=24), linked, unsubstituted <=> 24 UDP + Isotetradecanoyllipoteichoic acid (n=24), linked, glucose substituted | cytosol | 2.4.1.52 | 1598_.SBML_DOT__peg_._84 or 1598_.SBML_DOT__peg_._85 | -
rxn06750_c: rxn06750 | CMP-N-acetylneuraminate + GM2 <=> CMP + H+ + GD2 | cytosol | 2.4.99.8 | 1598_.SBML_DOT__peg_._1209 | -
rxn05445_c: 4-methyl-trans-pent-2-enoyl-ACP:NAD+ oxidoreductase (A-specific) | NADH + H+ + 4-methyl-trans-pent-2-enoyl-ACP => NAD + 4-methyl-pentanoyl-ACP | cytosol | 1.3.1.0 | 1598_.SBML_DOT__peg_._1030 | -
rxn05413_c: 4-methyl-pentanoyl-ACP:malonyl-[acyl-carrier-protein] C-acyltransferase (decarboxylating) | Malonyl-acyl-carrierprotein- + 4-methyl-pentanoyl-ACP => CO2 + ACP + 6-methyl-3-oxo-heptanoyl-ACP | cytosol | 2.3.1.0 | 1598_.SBML_DOT__peg_._1036 and 1598_.SBML_DOT__peg_._1040 | -
rxn05449_c: 12-methyl-trans-tridec-2-enoyl-ACP:NAD+ oxidoreductase (A-specific) | NADH + H+ + 12-methyl-trans-tridec-2-enoyl-ACP => NAD + 12-methyl-tridecanoyl-ACP | cytosol | 1.3.1.0 | 1598_.SBML_DOT__peg_._1030 | -
rxn05429_c: 12-methyl-tridecanoyl-ACP:malonyl-[acyl-carrier-protein] C-acyltransferase (decarboxylating) | Malonyl-acyl-carrierprotein- + 12-methyl-tridecanoyl-ACP => CO2 + ACP + 14-methyl-3-oxo-pentadecanoyl-ACP | cytosol | 2.3.1.0 | 1598_.SBML_DOT__peg_._1036 and 1598_.SBML_DOT__peg_._1040 | -
rxn06870_c: [Protein]-L-serine epimerase | Protein serine <=> [Protein]-D-serine | cytosol | 5.1.1.16 | 1598_.SBML_DOT__peg_._575 | -
rxn06728_c: CMP-N-acetylneuraminate:alpha-N-acetylneuraminyl-2,3-beta-D-galactoside alpha-2,8-N-acetylneuraminyltransferase | CMP-N-acetylneuraminate + alpha-N-Acetylneuraminyl-2,3-beta-D-galactosyl-R <=> CMP + H+ + alpha-N-Acetylneuraminyl-2,8-alpha-N-acetylneuraminyl-2,3-beta-D- galactosyl-R | cytosol | 2.4.99.8 | 1598_.SBML_DOT__peg_._1209 | -
rxn10306_c: isohexadecanoyl-lipoteichoic acid synthesis (n=24), linked, glucose substituted | 24 UDP-glucose + Isohexadecanoyllipoteichoic acid (n=24), linked, unsubstituted <=> 24 UDP + Isohexadecanoyllipoteichoic acid (n=24), linked, glucose substituted | cytosol | 2.4.1.52 | 1598_.SBML_DOT__peg_._84 or 1598_.SBML_DOT__peg_._85 | -
rxn02391_c: Lysolecithin 2,3-acylmutase | 3-Lysolecithin <=> 2-Lysolecithin | cytosol | 5.4.1.1 | 1598_.SBML_DOT__peg_._397 or 1598_.SBML_DOT__peg_._435 | -
rxn01480_c: 3-Hydroxy-2-methylpropanoate:NAD+ oxidoreductase | NAD + 3-Hydroxyisobutyrate <=> NADH + H+ + 3-Oxo-2-methylpropanoate | cytosol | 1.1.1.31 | 1598_.SBML_DOT__peg_._110 | -
rxn01241_c: Dihydrolipoamide:NAD+ oxidoreductase | NAD + Dihydrolipoamide <=> NADH + H+ + Lipoamide | cytosol | 1.8.1.4 | 1598_.SBML_DOT__peg_._671 or 1598_.SBML_DOT__peg_._186 | -
rxn08294_c: diacylglycerol kinase (n-C12:0) | ATP + 1,2-Diacyl-sn-glycerol didodecanoyl <=> ADP + 1,2-didodecanoyl-sn-glycerol 3-phosphate | cytosol | 2.7.1.107 | 1598_.SBML_DOT__peg_._780 | -
rxn08306_c: CDP-diacylglycerol synthetase (n-C12:0) | CTP + 1,2-didodecanoyl-sn-glycerol 3-phosphate <=> PPi + H+ + CDP-1,2-didodecanoylglycerol | cytosol | 2.7.7.41 | 1598_.SBML_DOT__peg_._729 | -
rxn08620_c: glucosyltransferase III (LPS core synthesis) | UDP-glucose + glucosyl-galactosyl-glucosyl-inner core oligosaccharide lipid A <=> UDP + glucosyl-glucosyl-galactosyl-glucosyl-inner core oligosaccharide lipid A | cytosol | - | 1598_.SBML_DOT__peg_._985 | -
rxn05447_c: 8-methyl-trans-non-2-enoyl-ACP:NAD+ oxidoreductase (A-specific) | NADH + H+ + 8-methyl-trans-non-2-enoyl-ACP => NAD + 8-methyl-nonanoyl-ACP | cytosol | 1.3.1.0 | 1598_.SBML_DOT__peg_._1030 | -
rxn05421_c: 8-methyl-nonanoyl-ACP:malonyl-[acyl-carrier-protein] C-acyltransferase (decarboxylating) | Malonyl-acyl-carrierprotein- + 8-methyl-nonanoyl-ACP => CO2 + ACP + 10-methyl-3-oxo-undecanoyl-ACP | cytosol | 2.3.1.0 | 1598_.SBML_DOT__peg_._1036 and 1598_.SBML_DOT__peg_._1040 | -
rxn03409_c: Undecaprenyl-diphospho-N-acetylmuramoyl-(N-acetylglucosamine)- | ATP + NH3 + Undecaprenyl-diphospho-N-acetylmuramoyl--N-acetylglucosamine-L-ala-D-glu-meso-2-6-diaminopimeloyl-D-ala-D-ala => ADP + Phosphate + H+ + Undecaprenyl-diphospho-N-acetylmuramoyl-(N-acetylglucosamine)-L-alanyl-D-glutaminyl-meso-2,6-diaminopimeloyl-D-alanyl-D-alanine | cytosol | 6.3.1.2 | 1598_.SBML_DOT__peg_._1232 | -
rxn10052_c: adenylate kinase (Inorganic triphosphate) | AMP + Triphosphate <=> ADP + PPi | cytosol | - | 1598_.SBML_DOT__peg_._1494 | -
rxn04133_c: rxn04133 | H2O + 5-Hydroxyisourate => CO2 + H+ + Allantoin | cytosol | - | - | -
rxn00231_c: Acetamide amidohydrolase | H2O + Acetamide => NH3 + Acetate | cytosol | 3.5.1.4 | 1598_.SBML_DOT__peg_._363 | -
rxn09296_c: hydrogen peroxide reductase (thioredoxin) | H2O2 + trdrd => 2 H2O + trdox | cytosol | 1.11.1.- | Thioredoxin or Thioredoxin | -
rxn05464_c: trans-Octodec-2-enoyl-ACP:NAD+ oxidoreductase (A-specific) | NADH + H+ + trans-Octodec-2-enoyl-ACP => NAD + Octodecanoyl-ACP | cytosol | 1.3.1.0 | 1598_.SBML_DOT__peg_._1030 | -
rxn10255_c: isotetradecanoyl-Diacylglycerol kinase | ATP + 1,2-Diisotetradecanoyl-sn-glycerol <=> ADP + 1,2-diisotetradecanoyl-sn-glycerol 3-phosphate | cytosol | 2.7.1.107 | 1598_.SBML_DOT__peg_._780 | -
rxn10222_c: isotetradecanoyl-phosphatidate cytidylyltransferase | CTP + 1,2-diisotetradecanoyl-sn-glycerol 3-phosphate <=> PPi + H+ + CDP-1,2-diisotetradecanoylglycerol | cytosol | 2.7.7.41 | 1598_.SBML_DOT__peg_._729 | -
rxn06759_c: rxn06759 | CMP-N-acetylneuraminate + GM1 <=> CMP + H+ + GD1b | cytosol | 2.4.99.8 | 1598_.SBML_DOT__peg_._1209 | -
rxn08295_c: diacylglycerol kinase (n-C14:0) | ATP + 1,2-Diacyl-sn-glycerol ditetradecanoyl <=> ADP + 1,2-ditetradecanoyl-sn-glycerol 3-phosphate | cytosol | 2.7.1.107 | 1598_.SBML_DOT__peg_._780 | -
rxn08307_c: CDP-diacylglycerol synthetase (n-C14:0) | CTP + 1,2-ditetradecanoyl-sn-glycerol 3-phosphate <=> PPi + H+ + CDP-1,2-ditetradecanoylglycerol | cytosol | 2.7.7.41 | 1598_.SBML_DOT__peg_._729 | -
rxn00905_c: 2-dehydropantoate formaldehyde-lyase (3-methyl-2-oxobutanoate-forming) | 2-Dehydropantoate <=> Formaldehyde + 3-Methyl-2-oxobutanoate | cytosol | 2.1.2.11, 4.1.2.12 | 1598_.SBML_DOT__peg_._152 | -
rxn03618_c: formaldehyde:NAD+ oxidoreductase (mycothiol-formylating) | NAD + Formaldehyde + Mycothiol <=> NADH + H+ + S-Formylmycothiol | cytosol | 1.2.1.-, 1.2.1.66 | 1598_.SBML_DOT__peg_._655 | -
rxn08298_c: diacylglycerol kinase (n-C16:1) | ATP + 1,2-Diacyl-sn-glycerol dihexadec-9-enoyl <=> ADP + 1,2-dihexadec-9-enoyl-sn-glycerol 3-phosphate | cytosol | 2.7.1.107 | 1598_.SBML_DOT__peg_._780 | -
rxn08310_c: CDP-diacylglycerol synthetase (n-C16:1) | CTP + 1,2-dihexadec-9-enoyl-sn-glycerol 3-phosphate <=> PPi + H+ + CDP-1,2-dihexadec-9-enoylglycerol | cytosol | 2.7.7.41 | 1598_.SBML_DOT__peg_._729 | -
rxn03891_c: trans-hexaprenyltranstransferase | Isopentenyldiphosphate + all-trans-Hexaprenyl diphosphate => PPi + H+ + all-trans-Heptaprenyl diphosphate | cytosol | 2.5.1.-, 2.5.1.30 | - | -
rxn12008_c: rxn12008 | Isopentenyldiphosphate + all-trans-Heptaprenyl diphosphate => PPi + H+ + Farnesylfarnesylgeraniol | cytosol | 2.5.1.- | - | -
rxn13659_c: acyl-CoA dehydrogenase (isovaleryl-CoA) | NADH + H+ + Dimethylacryloyl-CoA => NAD + Isovaleryl-CoA | cytosol | 1.3.99.10 | - | -
rxn10282_c: stearoyl-UDP-glucosyltransferase (monoglucosyl) | UDP-glucose + 1,2-Diacyl-sn-glycerol dioctadecanoyl => UDP + Monoglucosyl-1,2 distearoylglycerol | cytosol | - | - | -
rxn10273_c: stearoyl-UDP-glucosyltransferase (diglucosyl) | UDP-glucose + Monoglucosyl-1,2 distearoylglycerol => UDP + Diglucosyl-1,2 distearoylglycerol | cytosol | - | - | -
rxn10291_c: stearoyl-lipoteichoic acid synthesis (n=24), linked, unsubstituted | 24 CDPglycerol + Diglucosyl-1,2 distearoylglycerol => 24 CMP + 24 H+ + Stearoyllipoteichoic acid (n=24), linked, unsubstituted | cytosol | 2.7.8.12 | - | -
rxn10300_c: stearoyl-lipoteichoic acid synthesis (n=24), linked, glucose substituted | 24 UDP-glucose + Stearoyllipoteichoic acid (n=24), linked, unsubstituted <=> 24 UDP + Stearoyllipoteichoic acid (n=24), linked, glucose substituted | cytosol | 2.4.1.52 | 1598_.SBML_DOT__peg_._84 or 1598_.SBML_DOT__peg_._85 | -
rxn10318_c: stearoyl-lipoteichoic acid synthesis (n=24), unlinked, D-alanine substituted | 24 ATP + 24 D-Alanine + Stearoyllipoteichoic acid (n=24), linked, unsubstituted => 24 PPi + 24 AMP + 48 H+ + Stearoyllipoteichoic acid (n=24), linked, D-alanine substituted | cytosol | - | 1598_.SBML_DOT__peg_._262 | -
rxn10309_c: stearoyl-lipoteichoic acid synthesis (n=24), linked, N-acetylglucosamine substituted | 24 UDP-N-acetylglucosamine + Stearoyllipoteichoic acid (n=24), linked, unsubstituted => 24 UDP + Stearoyllipoteichoic acid (n=24), linked, N-acetyl-D-glucosamine | cytosol | 2.7.8.- | - | -
rxn02268_c: (S)-2-methylbutanoyl-CoA:oxygen 2,3-oxidoreductase | 2 H2O + 2 Tiglyl-CoA => O2 + 2 2-Methylbutyryl-CoA | cytosol | 1.3.99.2 | - | -
rxn12224_c: 2-octaprenyl-6-methoxyphenol hydroxylase | O2 + 2-Octaprenyl-6-methoxyphenol => H2O + 2-Octaprenyl-6-methoxy-1,4-benzoquinone | cytosol | - | - | -
rxn10192_c: CDP-glycerol:poly(glycerophosphate) glycerophosphotransferase | 45 CDPglycerol + N-Acetyl-beta-D-mannosaminyl-1,4-N-acetyl-D- glucosaminyldiphosphoundecaprenol => 45 CMP + 45 H+ + Prenol-45n teichoic acid | cytosol | 2.7.8.12 | - | -
rxn10193_c: Poly(glycerol-phosphate) alpha-glucosyltransferase | 45 UDP-glucose + Prenol-45n teichoic acid <=> 45 UDP + Prenol-45n teichoic acid-glucose substituted | cytosol | 2.4.1.52 | 1598_.SBML_DOT__peg_._84 or 1598_.SBML_DOT__peg_._85 | -
rxn10191_c: D-alanine-poly(phosphoribitol) ligase | 45 ATP + 45 D-Alanine + Prenol-45n teichoic acid => 45 PPi + 45 AMP + 90 H+ + Prenol-45n teichoic acid-alanine substituted | cytosol | 6.1.1.13 | 1598_.SBML_DOT__peg_._262 and 1598_.SBML_DOT__peg_._264 and 1598_.SBML_DOT__peg_._265 | -
rxn10283_c: isoheptadecanoyl-UDP-glucosyltransferase (monoglucosyl) | UDP-glucose + 1,2-Diisoheptadecanoyl-sn-glycerol => UDP + Monoglucosyl-1,2 diisoheptadecanoylglycerol | cytosol | - | - | -
rxn10274_c: isoheptadecanoyl-UDP-glucosyltransferase (diglucosyl) | UDP-glucose + Monoglucosyl-1,2 diisoheptadecanoylglycerol => UDP + Diglucosyl-1,2 diisoheptadecanoylglycerol | cytosol | - | - | -
rxn10292_c: isoheptadecanoyl-lipoteichoic acid synthesis (n=24), linked, unsubstituted | 24 CDPglycerol + Diglucosyl-1,2 diisoheptadecanoylglycerol => 24 CMP + 24 H+ + Isoheptadecanoyllipoteichoic acid (n=24), linked, unsubstituted | cytosol | 2.7.8.12 | - | -
rxn10301_c: isoheptadecanoyl-lipoteichoic acid synthesis (n=24), linked, glucose substituted | 24 UDP-glucose + Isoheptadecanoyllipoteichoic acid (n=24), linked, unsubstituted <=> 24 UDP + Isoheptadecanoyllipoteichoic acid (n=24), linked, glucose substituted | cytosol | 2.4.1.52 | 1598_.SBML_DOT__peg_._84 or 1598_.SBML_DOT__peg_._85 | -
rxn10319_c: isoheptadecanoyl-lipoteichoic acid synthesis (n=24), unlinked, D-alanine substituted | 24 ATP + 24 D-Alanine + Isoheptadecanoyllipoteichoic acid (n=24), linked, unsubstituted => 24 PPi + 24 AMP + 48 H+ + Isoheptadecanoyllipoteichoic acid (n=24), linked, D-alanine substituted | cytosol | - | 1598_.SBML_DOT__peg_._262 | -
rxn10310_c: isoheptadecanoyl-lipoteichoic acid synthesis (n=24), linked, N-acetylglucosamine substituted | 24 UDP-N-acetylglucosamine + Isoheptadecanoyllipoteichoic acid (n=24), linked, unsubstituted => 24 UDP + Isoheptadecanoyllipoteichoic acid (n=24), linked, N-acetyl-D-glucosamine | cytosol | 2.7.8.- | - | -
rxn08815_c: Lysophospholipase L1 (2-acylglycerophosphoglycerol, n-C18:0) (periplasm) | H+ + ocdca + Glycerophosphoglycerol => H2O + 1-Acyl-sn-glycero-3-phosphoglycerol octadecanoyl | cytosol | 3.1.1.5 | - | -
rxn09163_c: Phospholipase A2 (phosphatidylglycerol, n-C18:0) (periplasm) | H+ + ocdca + 1-Acyl-sn-glycero-3-phosphoglycerol octadecanoyl => H2O + Phosphatidylglycerol dioctadecanoyl | cytosol | 3.1.1.4 | - | -
rxn10336_c: stearoyl-cardiolipin synthase | 2 Phosphatidylglycerol dioctadecanoyl => Glycerol + Stearoylcardiolipin (B. subtilis) | cytosol | - | - | -
rxn10197_c: TECA4S | H2O + 30 UDP-glucose + 30 UDP-N-acetyl-D-galactosamine => 30 UDP + 30 H+ + 30 UMP + tcam | cytosol | - | - | -
rxn12225_c: 2-octaprenylphenol hydroxylase | O2 + 2 2-Octaprenylphenol => 2 2-Octaprenyl-6-hydroxyphenol | cytosol | - | - | -
rxn08843_c: Lysophospholipase L2 (2-acylglycerophosphoethanolamine, n-C18:0) | H+ + Glycerophosphoethanolamine + ocdca => H2O + 2-Acyl-sn-glycero-3-phosphoethanolamine (n-C18:0) | cytosol | 3.1.1.5 | - | -
rxn09135_c: Phospholipase A1 (phosphatidylethanolamine, n-C18:0) (periplasm) | H+ + ocdca + 2-Acyl-sn-glycero-3-phosphoethanolamine (n-C18:0) => H2O + phosphatidylethanolamine dioctadecanoyl | cytosol | 3.1.1.32 | - | -
rxn10284_c: anteisoheptadecanoyl-UDP-glucosyltransferase (monoglucosyl) | UDP-glucose + 1,2-Dianteisoheptadecanoyl-sn-glycerol => UDP + Monoglucosyl-1,2 dianteisoheptadecanoylglycerol | cytosol | - | - | -
rxn10275_c: anteisoheptadecanoyl-UDP-glucosyltransferase (diglucosyl) | UDP-glucose + Monoglucosyl-1,2 dianteisoheptadecanoylglycerol => UDP + Diglucosyl-1,2 dianteisoheptadecanoylglycerol | cytosol | - | - | -
rxn10293_c: anteisoheptadecanoyl-lipoteichoic acid synthesis (n=24), linked, unsubstituted | 24 CDPglycerol + Diglucosyl-1,2 dianteisoheptadecanoylglycerol => 24 CMP + 24 H+ + Anteisoheptadecanoyllipoteichoic acid (n=24), linked, unsubstituted | cytosol | 2.7.8.12 | - | -
rxn10302_c: anteisoheptadecanoyl-lipoteichoic acid synthesis (n=24), linked, glucose substituted | 24 UDP-glucose + Anteisoheptadecanoyllipoteichoic acid (n=24), linked, unsubstituted <=> 24 UDP + Anteisoheptadecanoyllipoteichoic acid (n=24), linked, glucose substituted | cytosol | 2.4.1.52 | 1598_.SBML_DOT__peg_._84 or 1598_.SBML_DOT__peg_._85 | -
rxn10320_c: anteisoheptadecanoyl-lipoteichoic acid synthesis (n=24), unlinked, D-alanine substituted | 24 ATP + 24 D-Alanine + Anteisoheptadecanoyllipoteichoic acid (n=24), linked, unsubstituted => 24 PPi + 24 AMP + 48 H+ + Anteisoheptadecanoyllipoteichoic acid (n=24), linked, D-alanine substituted | cytosol | - | 1598_.SBML_DOT__peg_._262 | -
rxn10311_c: anteisoheptadecanoyl-lipoteichoic acid synthesis (n=24), linked, N-acetylglucosamine substituted | 24 UDP-N-acetylglucosamine + Anteisoheptadecanoyllipoteichoic acid (n=24), linked, unsubstituted => 24 UDP + Anteisoheptadecanoyllipoteichoic acid (n=24), linked, N-acetyl-D-glucosamine | cytosol | 2.7.8.- | - | -
rxn06672_c: biotin-carboxyl-carrier-protein:carbon-dioxide ligase (ADP-forming) | ATP + H2CO3 + Holo-[carboxylase] <=> ADP + Phosphate + H+ + Carboxybiotin-carboxyl-carrier protein | cytosol | 6.3.4.14 | 1598_.SBML_DOT__peg_._1033 and 1598_.SBML_DOT__peg_._1035 and 1598_.SBML_DOT__peg_._777 | -
rxn06673_c: Acetyl-CoA:carbon-dioxide ligase (ADP-forming) | Acetyl-CoA + Carboxybiotin-carboxyl-carrier protein => Malonyl-CoA + Holo-[carboxylase] | cytosol | 6.4.1.2 | 1598_.SBML_DOT__peg_._1031 and 1598_.SBML_DOT__peg_._1032 | -
rxn06372_c: S-Adenosyl-L-methionine:unsaturated-phospholipid methyltransferase (methenylating) | S-Adenosyl-L-methionine + Phospholipid olefinic fatty acid <=> S-Adenosyl-homocysteine + H+ + Phospholipid methylene fatty acid | cytosol | 2.1.1.16 | 1598_.SBML_DOT__peg_._1161 | -
rxn13661_c: S-adenosylmethione:2-demthylmenaquinone methyltransferase (menaquinone 7) | S-Adenosyl-homocysteine + H+ + Menaquinone 7 => S-Adenosyl-L-methionine + 2dmmq7 | cytosol | - | - | -
rxn05267_c: 1,4-dihydroxy-2-naphthoate octaprenyltransferase | NADH + CO2 + PPi + H+ + 2dmmq7 => NAD + 1-4-Dihydroxy-2-naphthoate + all-trans-Heptaprenyl diphosphate | cytosol | - | - | -